# Biosynthesis of cofactors - Moraxella sp. K02
KEGG pathway mork01240
Organism: Moraxella sp. K02 (Prokaryotes > Bacteria > other Gammaproteobacteria > Moraxella)
Derived from the reference map by orthology, which does not show that the pathway is active here.
Only part of this genome's gene assignments is listed here.
Class: Pathway map

Heme biosynthesis, plants and bacteria, glutamate => heme (module M00121, complete in this genome):
Step 1: L-Glutamate => L-Glutamyl-tRNA(Glu). tRNA(Glu) + L-Glutamate + ATP <=> L-Glutamyl-tRNA(Glu) + Diphosphate + AMP (R05578, EC 6.1.1.17). Catalysed by glutamyl-tRNA synthetase: gltX (MOXK02_20540).
Step 2: L-Glutamyl-tRNA(Glu) => (S)-4-Amino-5-oxopentanoate. L-Glutamyl-tRNA(Glu) + NADPH + H+ <=> (S)-4-Amino-5-oxopentanoate + tRNA(Glu) + NADP+ (R04109, EC 1.2.1.70). Catalysed by glutamyl-tRNA reductase: hemA (MOXK02_21740).
Step 3: (S)-4-Amino-5-oxopentanoate => 5-Aminolevulinate. 5-Aminolevulinate <=> (S)-4-Amino-5-oxopentanoate (R02272, EC 5.4.3.8). Catalysed by glutamate-1-semialdehyde 2,1-aminomutase: hemL (MOXK02_17060).
Step 4: 5-Aminolevulinate => Porphobilinogen. 2 5-Aminolevulinate <=> Porphobilinogen + 2 H2O (R00036, EC 4.2.1.24). Catalysed by porphobilinogen synthase: hemB (MOXK02_06150).
Step 5: Porphobilinogen => Hydroxymethylbilane. 4 Porphobilinogen + H2O <=> Hydroxymethylbilane + 4 Ammonia (R00084, EC 2.5.1.61). Catalysed by hydroxymethylbilane synthase: hemC (MOXK02_20740).
Step 6: Hydroxymethylbilane => Uroporphyrinogen III. Reaction R03165.
Step 7: Uroporphyrinogen III => Coproporphyrinogen III. Uroporphyrinogen III <=> Coproporphyrinogen III + 4 CO2 (R03197, EC 4.1.1.37). Catalysed by uroporphyrinogen decarboxylase: hemE (MOXK02_13310).
Step 8: Coproporphyrinogen III => Protoporphyrinogen IX. Coproporphyrinogen III + Oxygen <=> Protoporphyrinogen IX + 2 CO2 + 2 H2O (R03220, EC 1.3.3.3). Catalysed by coproporphyrinogen III oxidase: hemF (MOXK02_14430). Alternatively: Coproporphyrinogen III + 2 S-Adenosyl-L-methionine <=> Protoporphyrinogen IX + 2 CO2 + 2 L-Methionine + 2 5'-Deoxyadenosine (R06895, EC 1.3.98.3). Catalysed by oxygen-independent coproporphyrinogen III oxidase: hemN (MOXK02_21970).
Step 9: Protoporphyrinogen IX => Protoporphyrin. Protoporphyrinogen IX + 3 Acceptor <=> Protoporphyrin + 3 Reduced acceptor (R12605, EC 1.3.99.-). Catalysed by protoporphyrinogen IX oxidase: hemJ (MOXK02_19620).
Step 10: Protoporphyrin => Heme. Protoporphyrin + Fe2+ <=> Heme + 2 H+ (R00310, EC 4.98.1.1). Catalysed by protoporphyrin/coproporphyrin ferrochelatase: hemH (MOXK02_02260).

Pyrimidine ribonucleotide biosynthesis, UMP => UDP/UTP,CDP/CTP (module M00052, complete in this genome):
Step 1: UMP <=> UDP. ATP + UMP <=> ADP + UDP (R00158, EC 2.7.4.22). Catalysed by uridylate kinase: pyrH (MOXK02_09190).
Step 2: UDP <=> UTP. ATP + UDP <=> ADP + UTP (R00156, EC 2.7.4.6). Catalysed by nucleoside-diphosphate kinase: ndk (MOXK02_04770).
Step 3: UTP => CTP. ATP + UTP + Ammonia <=> ADP + Orthophosphate + CTP (R00571, EC 6.3.4.2). Catalysed by CTP synthase: MOXK02_03810. Alternatively: ATP + UTP + L-Glutamine + H2O <=> ADP + Orthophosphate + CTP + L-Glutamate (R00573, EC 6.3.4.2). Catalysed by CTP synthase: MOXK02_03810.
Step 4: CTP <=> CDP. ATP + CDP <=> ADP + CTP (R00570, EC 2.7.4.6). Catalysed by nucleoside-diphosphate kinase: ndk.

Biotin biosynthesis, pimeloyl-ACP/CoA => biotin (module M00123, complete in this genome):
Step 1: Pimeloyl-[acyl-carrier protein] => 8-Amino-7-oxononanoate. Pimeloyl-[acyl-carrier protein] + L-Alanine <=> 8-Amino-7-oxononanoate + Acyl-carrier protein + CO2 (R10124, EC 2.3.1.47). Catalysed by 8-amino-7-oxononanoate synthase: bioF (MOXK02_19610).
Step 2: New starting compound: Pimeloyl-CoA => 8-Amino-7-oxononanoate. Pimeloyl-CoA + L-Alanine <=> 8-Amino-7-oxononanoate + CoA + CO2 (R03210, EC 2.3.1.47). Catalysed by 8-amino-7-oxononanoate synthase: bioF.
Step 3: 8-Amino-7-oxononanoate => 7,8-Diaminononanoate. Reaction R03231.
Step 4: 7,8-Diaminononanoate => Dethiobiotin. ATP + 7,8-Diaminononanoate + CO2 <=> ADP + Orthophosphate + Dethiobiotin (R03182, EC 6.3.3.3). Catalysed by dethiobiotin synthetase: bioD (MOXK02_04110).
Step 5: Dethiobiotin => Biotin. Dethiobiotin + Sulfur donor + 2 S-Adenosyl-L-methionine + 2 e- + 2 H+ <=> Biotin + 2 L-Methionine + 2 5'-Deoxyadenosine (R01078, EC 2.8.1.6). Catalysed by biotin synthase: bioB (MOXK02_19600).

Lipoic acid biosynthesis, plants and bacteria, octanoyl-ACP => dihydrolipoyl-E2/H (module M00881, complete in this genome):
Step 1: Octanoyl-[acp] => [Lipoyl-carrier protein E2]-N6-octanoyl-L-lysine. Octanoyl-[acp] + Lipoyl-carrier protein E2 <=> [Lipoyl-carrier protein E2]-N6-octanoyl-L-lysine + Acyl-carrier protein (R12427, EC 2.3.1.181). Catalysed by lipoyl(octanoyl) transferase: lipB (MOXK02_10010).
Step 2: [Lipoyl-carrier protein E2]-N6-octanoyl-L-lysine => Enzyme N6-(dihydrolipoyl)lysine. [Lipoyl-carrier protein E2]-N6-octanoyl-L-lysine + [Fe-S] cluster scaffold protein carrying a [4Fe-4S]2+ cluster + 2 S-Adenosyl-L-methionine + 2 Reduced [2Fe-2S] ferredoxin + 8 H+ <=> Enzyme N6-(dihydrolipoyl)lysine + [Fe-S] cluster scaffold protein + 2 Hydrogen sulfide + 4 Fe2+ + 2 L-Methionine + 2 5'-Deoxyadenosine + 2 Oxidized [2Fe-2S] ferredoxin (R12423, EC 2.8.1.8). Catalysed by lipoyl synthase: lipA_1 (MOXK02_12110).
Step 3: From the substrate of step 1: Octanoyl-[acp] => [Glycine cleavage system H]-N6-octanoyl-L-lysine. Octanoyl-[acp] + Glycine cleavage system H <=> [Glycine cleavage system H]-N6-octanoyl-L-lysine + Acyl-carrier protein (R12428, EC 2.3.1.181). Catalysed by lipoyl(octanoyl) transferase: lipB.
Step 4: [Glycine cleavage system H]-N6-octanoyl-L-lysine => Dihydrolipoylprotein. [Glycine cleavage system H]-N6-octanoyl-L-lysine + [Fe-S] cluster scaffold protein carrying a [4Fe-4S]2+ cluster + 2 S-Adenosyl-L-methionine + 2 Reduced [2Fe-2S] ferredoxin + 8 H+ <=> Dihydrolipoylprotein + [Fe-S] cluster scaffold protein + 2 Hydrogen sulfide + 4 Fe2+ + 2 L-Methionine + 2 5'-Deoxyadenosine + 2 Oxidized [2Fe-2S] ferredoxin (R12424, EC 2.8.1.8). Catalysed by lipoyl synthase: lipA_1.

Adenine ribonucleotide biosynthesis, IMP => ADP,ATP (module M00049, complete in this genome):
Step 1: IMP => N6-(1,2-Dicarboxyethyl)-AMP. Reaction R01135.
Step 2: N6-(1,2-Dicarboxyethyl)-AMP => AMP. N6-(1,2-Dicarboxyethyl)-AMP <=> Fumarate + AMP (R01083, EC 4.3.2.2). Catalysed by adenylosuccinate lyase: purB (MOXK02_12630).
Step 3: AMP => ADP. ATP + AMP <=> 2 ADP (R00127, EC 2.7.4.3). Catalysed by adenylate kinase: adk (MOXK02_12240).
Step 4: ADP => ATP. ATP + NDP <=> ADP + Nucleoside triphosphate (R00331, EC 2.7.4.6). Catalysed by nucleoside-diphosphate kinase: ndk.

Pantothenate biosynthesis, valine/L-aspartate => pantothenate (module M00119, complete in this genome):
Step 1: L-Valine <=> 3-Methyl-2-oxobutanoic acid. Reaction R01214.
Step 2: 3-Methyl-2-oxobutanoic acid => 2-Dehydropantoate. 5,10-Methylenetetrahydrofolate + 3-Methyl-2-oxobutanoic acid + H2O <=> Tetrahydrofolate + 2-Dehydropantoate (R01226, EC 2.1.2.11). Catalysed by 3-methyl-2-oxobutanoate hydroxymethyltransferase: panB (MOXK02_21680).
Step 3: 2-Dehydropantoate => (R)-Pantoate. Reaction R02472.
Step 4: New starting compound: L-Aspartate => beta-Alanine. L-Aspartate <=> beta-Alanine + CO2 (R00489, EC 4.1.1.11). Catalysed by aspartate 1-decarboxylase: MOXK02_02120.
Step 5: (R)-Pantoate + beta-Alanine => Pantothenate. ATP + (R)-Pantoate + beta-Alanine <=> AMP + Diphosphate + Pantothenate (R02473, EC 6.3.2.1). Catalysed by pantoate--beta-alanine ligase: panC (MOXK02_21690).

Glutathione biosynthesis, glutamate => glutathione (module M00118, complete in this genome):
Step 1: L-Glutamate => gamma-L-Glutamyl-L-cysteine. ATP + L-Glutamate + L-Cysteine <=> ADP + Orthophosphate + gamma-L-Glutamyl-L-cysteine (R00894, EC 6.3.2.2). Catalysed by glutamate---cysteine ligase: gshA (MOXK02_00090).
Step 2: gamma-L-Glutamyl-L-cysteine => Glutathione. ATP + gamma-L-Glutamyl-L-cysteine + Glycine <=> ADP + Orthophosphate + Glutathione (R00497, EC 6.3.2.3). Catalysed by glutathione synthase: gshB (MOXK02_03160).

Siroheme biosynthesis, glutamyl-tRNA => siroheme (module M00846, partly present):
Step 1: L-Glutamyl-tRNA(Glu) => (S)-4-Amino-5-oxopentanoate. Reaction R04109 (hemA), as in step 2 of module M00121.
Step 2: (S)-4-Amino-5-oxopentanoate => 5-Aminolevulinate. Reaction R02272 (hemL), as in step 3 of module M00121.
Step 3: 5-Aminolevulinate => Porphobilinogen. Reaction R00036 (hemB), as in step 4 of module M00121.
Step 4: Porphobilinogen => Hydroxymethylbilane. Reaction R00084 (hemC), as in step 5 of module M00121.
Step 5: Hydroxymethylbilane => Uroporphyrinogen III. Reaction R03165.
Step 6: Uroporphyrinogen III => Precorrin 2. 2 S-Adenosyl-L-methionine + Uroporphyrinogen III <=> 2 S-Adenosyl-L-homocysteine + Precorrin 2 (R03194, EC 2.1.1.107). Catalysed by uroporphyrin-III C-methyltransferase / precorrin-2 dehydrogenase / sirohydrochlorin ferrochelatase: cysG (MOXK02_11270); uroporphyrin-III C-methyltransferase: cobA (MOXK02_04570).
Step 7: Precorrin 2 => Sirohydrochlorin. Precorrin 2 + NAD+ <=> Sirohydrochlorin + NADH + H+ (R03947, EC 1.3.1.76). Catalysed by uroporphyrin-III C-methyltransferase / precorrin-2 dehydrogenase / sirohydrochlorin ferrochelatase: cysG.
Step 8: Sirohydrochlorin => Siroheme. Siroheme + 2 H+ <=> Fe2+ + Sirohydrochlorin (R02864, EC 4.99.1.4). Catalysed by uroporphyrin-III C-methyltransferase / precorrin-2 dehydrogenase / sirohydrochlorin ferrochelatase: cysG.

Ubiquinone biosynthesis, prokaryotes, chorismate (+ polyprenyl-PP) => ubiquinol (module M00117, partly present):
Step 1: Chorismate <=> 4-Hydroxybenzoate. Reaction R01302.
Step 2: 4-Hydroxybenzoate + all-trans-Polyprenyl diphosphate => 4-Hydroxy-3-polyprenylbenzoate. all-trans-Polyprenyl diphosphate + 4-Hydroxybenzoate <=> 4-Hydroxy-3-polyprenylbenzoate + Diphosphate (R05000, EC 2.5.1.39). Catalysed by 4-hydroxybenzoate polyprenyltransferase: ubiA (MOXK02_16080).
Step 3: 4-Hydroxy-3-polyprenylbenzoate => 2-Polyprenylphenol. Reaction R04985.
Step 4: 2-Polyprenylphenol => 2-Polyprenyl-6-hydroxyphenol. Reaction R08768.
Step 5: 2-Polyprenyl-6-hydroxyphenol => 2-Polyprenyl-6-methoxyphenol. 2-Polyprenyl-6-hydroxyphenol + S-Adenosyl-L-methionine <=> 2-Polyprenyl-6-methoxyphenol + S-Adenosyl-L-homocysteine (R08769, EC 2.1.1.222). Catalysed by 2-polyprenyl-6-hydroxyphenyl methylase / 3-demethylubiquinone-9 3-methyltransferase: ubiG (MOXK02_21590).
Step 6: 2-Polyprenyl-6-methoxyphenol => 2-Methoxy-6-all-trans-polyprenyl-1,4-benzoquinol. 2-Polyprenyl-6-methoxyphenol + Oxygen <=> 2-Methoxy-6-all-trans-polyprenyl-1,4-benzoquinol + H2O (R12658, EC 1.14.13.-). Catalysed by 2-octaprenyl-6-methoxyphenol hydroxylase: ubiH (MOXK02_03560).
Step 7: 2-Methoxy-6-all-trans-polyprenyl-1,4-benzoquinol => 5-Methoxy-2-methyl-3-(all-trans-polyprenyl)benzene-1,4-diol. S-Adenosyl-L-methionine + 2-Methoxy-6-all-trans-polyprenyl-1,4-benzoquinol <=> S-Adenosyl-L-homocysteine + 5-Methoxy-2-methyl-3-(all-trans-polyprenyl)benzene-1,4-diol (R09737, EC 2.1.1.201). Catalysed by demethylmenaquinone methyltransferase / 2-methoxy-6-polyprenyl-1,4-benzoquinol methylase: ubiE (MOXK02_10340).
Step 8: 5-Methoxy-2-methyl-3-(all-trans-polyprenyl)benzene-1,4-diol => 3-Demethylubiquinol. Reaction R12067.
Step 9: 3-Demethylubiquinol => Ubiquinol. S-Adenosyl-L-methionine + 3-Demethylubiquinol <=> S-Adenosyl-L-homocysteine + Ubiquinol (R12657, EC 2.1.1.64). Catalysed by 2-polyprenyl-6-hydroxyphenyl methylase / 3-demethylubiquinone-9 3-methyltransferase: ubiG.

Pyridoxal phosphate biosynthesis, erythrose-4P => pyridoxal-P (module M00124, partly present):
Step 1: D-Erythrose 4-phosphate <=> 4-Phospho-D-erythronate. Reaction R01825.
Step 2: 4-Phospho-D-erythronate <=> 2-Oxo-3-hydroxy-4-phosphobutanoate. Reaction R04210.
Step 3: 2-Oxo-3-hydroxy-4-phosphobutanoate <=> O-Phospho-4-hydroxy-L-threonine. O-Phospho-4-hydroxy-L-threonine + 2-Oxoglutarate <=> 2-Oxo-3-hydroxy-4-phosphobutanoate + L-Glutamate (R05085, EC 2.6.1.52). Catalysed by phosphoserine aminotransferase: serC (MOXK02_13630).
Step 4: O-Phospho-4-hydroxy-L-threonine => 2-Amino-3-oxo-4-phosphonooxybutyrate. O-Phospho-4-hydroxy-L-threonine + NAD+ <=> 2-Amino-3-oxo-4-phosphonooxybutyrate + NADH + H+ (R05681, EC 1.1.1.262). Catalysed by 4-hydroxythreonine-4-phosphate dehydrogenase: pdxA (MOXK02_12390).
Step 5: 2-Amino-3-oxo-4-phosphonooxybutyrate => 3-Amino-2-oxopropyl phosphate. 2-Amino-3-oxo-4-phosphonooxybutyrate <=> 3-Amino-2-oxopropyl phosphate + CO2 (R07406, EC 1.1.1.262). Catalysed by 4-hydroxythreonine-4-phosphate dehydrogenase: pdxA.
Step 6: 3-Amino-2-oxopropyl phosphate => Pyridoxine phosphate. 3-Amino-2-oxopropyl phosphate + 1-Deoxy-D-xylulose 5-phosphate <=> Pyridoxine phosphate + Orthophosphate + 2 H2O (R05838, EC 2.6.99.2). Catalysed by pyridoxine 5-phosphate synthase: pdxJ (MOXK02_20340).
Step 7: Pyridoxine phosphate => Pyridoxal phosphate. Pyridoxine phosphate + Oxygen <=> Hydrogen peroxide + Pyridoxal phosphate (R00278, EC 1.4.3.5). Catalysed by pyridoxamine 5'-phosphate oxidase: pdxH (MOXK02_09590).

NAD biosynthesis, aspartate => quinolinate => NAD (module M00115, partly present):
Step 1: L-Aspartate => Iminoaspartate. L-Aspartate + Oxygen <=> Iminoaspartate + Hydrogen peroxide (R00481, EC 1.4.3.16). Catalysed by L-aspartate oxidase: nadB (MOXK02_03400).
Step 2: Iminoaspartate => Quinolinate. Quinolinate + 2 H2O + Orthophosphate <=> Iminoaspartate + Glycerone phosphate (R04292, EC 2.5.1.72). Catalysed by quinolinate synthase: nadA (MOXK02_05410).
Step 3: Quinolinate => Nicotinate D-ribonucleotide. Nicotinate D-ribonucleotide + Diphosphate + CO2 <=> Quinolinate + 5-Phospho-alpha-D-ribose 1-diphosphate (R03348, EC 2.4.2.19). Catalysed by nicotinate-nucleotide pyrophosphorylase (carboxylating): nadC (MOXK02_03110).
Step 4: Nicotinate D-ribonucleotide => Deamino-NAD+. Reaction R03005.
Step 5: Deamino-NAD+ => NAD+. Reaction R00189 or R00257.

Thiamine biosynthesis, archaea, AIR (+ NAD+) => TMP/TPP (module M00896, partly present):
Step 1: Glycine + NAD+ => ADP-5-ethyl-4-methylthiazole-2-carboxylate. Reaction R12026.
Step 2: ADP-5-ethyl-4-methylthiazole-2-carboxylate => 2-(2-Carboxy-4-methylthiazol-5-yl)ethyl phosphate. Reaction R10711.
Step 3: New starting compound: Aminoimidazole ribotide => 4-Amino-2-methyl-5-(phosphooxymethyl)pyrimidine. Aminoimidazole ribotide + S-Adenosyl-L-methionine <=> 4-Amino-2-methyl-5-(phosphooxymethyl)pyrimidine + 5'-Deoxyadenosine + L-Methionine + Formate + CO (R03472, EC 4.1.99.17). Catalysed by phosphomethylpyrimidine synthase: thiC (MOXK02_22040).
Step 4: 4-Amino-2-methyl-5-(phosphooxymethyl)pyrimidine => 4-Amino-5-hydroxymethyl-2-methylpyrimidine diphosphate. Reaction R04509.
Step 5: 4-Amino-5-hydroxymethyl-2-methylpyrimidine diphosphate + 2-(2-Carboxy-4-methylthiazol-5-yl)ethyl phosphate => Thiamin monophosphate. 4-Amino-5-hydroxymethyl-2-methylpyrimidine diphosphate + 2-(2-Carboxy-4-methylthiazol-5-yl)ethyl phosphate <=> Thiamin monophosphate + Diphosphate + CO2 (R10712, EC 2.5.1.3). Catalysed by thiamine-phosphate pyrophosphorylase: thiE (MOXK02_11010).
Step 6: Thiamin monophosphate => Thiamin diphosphate. ATP + Thiamin monophosphate <=> ADP + Thiamin diphosphate (R00617, EC 2.7.4.16). Catalysed by thiamine-monophosphate kinase: thiL (MOXK02_20510).

Further reactions:
Malonyl-[acp] methyl ester => 3-Ketoglutaryl-[acp] methyl ester. Malonyl-[acp] methyl ester + Malonyl-[acyl-carrier protein] <=> 3-Ketoglutaryl-[acp] methyl ester + CO2 + Acyl-carrier protein (R10115, EC 2.3.1.179, 2.3.1.41). Catalysed by 3-oxoacyl-[acyl-carrier-protein] synthase I: fabB (MOXK02_15160); 3-oxoacyl-[acyl-carrier-protein] synthase II: fabF (MOXK02_21880).
3-Hydroxyglutaryl-[acp] methyl ester => Enoylglutaryl-[acp] methyl ester. 3-Hydroxyglutaryl-[acp] methyl ester <=> Enoylglutaryl-[acp] methyl ester + H2O (R10117, EC 4.2.1.59). Catalysed by 3-hydroxyacyl-[acyl-carrier-protein] dehydratase: fabZ (MOXK02_09280).
Glutaryl-[acp] methyl ester => 3-Ketopimeloyl-[acp] methyl ester. Glutaryl-[acp] methyl ester + Malonyl-[acyl-carrier protein] <=> 3-Ketopimeloyl-[acp] methyl ester + CO2 + Acyl-carrier protein (R10119, EC 2.3.1.179, 2.3.1.41). Catalysed by 3-oxoacyl-[acyl-carrier-protein] synthase I: fabB; 3-oxoacyl-[acyl-carrier-protein] synthase II: fabF.
3-Hydroxypimeloyl-[acp] methyl ester => Enoylpimeloyl-[acp] methyl ester. 3-Hydroxypimeloyl-[acp] methyl ester <=> Enoylpimeloyl-[acp] methyl ester + H2O (R10121, EC 4.2.1.59). Catalysed by 3-hydroxyacyl-[acyl-carrier-protein] dehydratase: fabZ.
GTP => 2,5-Diamino-6-(5-phospho-D-ribosylamino)pyrimidin-4(3H)-one. GTP + 4 H2O <=> Formate + 2,5-Diamino-6-(5-phospho-D-ribosylamino)pyrimidin-4(3H)-one + 2 Orthophosphate (R00425, EC 3.5.4.25). Catalysed by GTP cyclohydrolase II: ribA (MOXK02_16200); 3,4-dihydroxy 2-butanone 4-phosphate synthase / GTP cyclohydrolase II: ribBA (MOXK02_01150), MOXK02_22870.
2,5-Diamino-6-(5-phospho-D-ribosylamino)pyrimidin-4(3H)-one => 5-Amino-6-(5'-phosphoribosylamino)uracil. 2,5-Diamino-6-(5-phospho-D-ribosylamino)pyrimidin-4(3H)-one + H2O <=> 5-Amino-6-(5'-phosphoribosylamino)uracil + Ammonia (R03459, EC 3.5.4.26). Catalysed by diaminohydroxyphosphoribosylaminopyrimidine deaminase / 5-amino-6-(5-phosphoribosylamino)uracil reductase: ribD (MOXK02_22240).
5-Amino-6-(5'-phosphoribosylamino)uracil => 5-Amino-6-(5'-phospho-D-ribitylamino)uracil. 5-Amino-6-(5'-phospho-D-ribitylamino)uracil + NADP+ <=> 5-Amino-6-(5'-phosphoribosylamino)uracil + NADPH + H+ (R03458, EC 1.1.1.193). Catalysed by diaminohydroxyphosphoribosylaminopyrimidine deaminase / 5-amino-6-(5-phosphoribosylamino)uracil reductase: ribD.
D-Ribulose 5-phosphate => L-3,4-Dihydroxybutan-2-one 4-phosphate. D-Ribulose 5-phosphate <=> L-3,4-Dihydroxybutan-2-one 4-phosphate + Formate (R07281, EC 4.1.99.12). Catalysed by 3,4-dihydroxy 2-butanone 4-phosphate synthase / GTP cyclohydrolase II: ribBA, MOXK02_22870.
5-Amino-6-(1-D-ribitylamino)uracil + L-3,4-Dihydroxybutan-2-one 4-phosphate => 6,7-Dimethyl-8-(D-ribityl)lumazine. 5-Amino-6-(1-D-ribitylamino)uracil + L-3,4-Dihydroxybutan-2-one 4-phosphate <=> 6,7-Dimethyl-8-(D-ribityl)lumazine + 2 H2O + Orthophosphate (R04457, EC 2.5.1.78). Catalysed by 6,7-dimethyl-8-ribityllumazine synthase: ribE (MOXK02_20530).
1-Deoxy-D-xylulose 5-phosphate + Iminoglycine + Thiocarboxy-[sulfur-carrier protein] => 2-[(2R,5Z)-2-Carboxy-4-methylthiazol-5(2H)-ylidene]ethyl phosphate. 1-Deoxy-D-xylulose 5-phosphate + Iminoglycine + Thiocarboxy-[sulfur-carrier protein] <=> 2-[(2R,5Z)-2-Carboxy-4-methylthiazol-5(2H)-ylidene]ethyl phosphate + Sulfur-carrier protein + 2 H2O (R10247, EC 2.8.1.10). Catalysed by thiazole synthase: MOXK02_15910.
1,4-Dihydroxy-2-naphthoate + all-trans-Polyprenyl diphosphate => Demethylmenaquinol. all-trans-Polyprenyl diphosphate + 1,4-Dihydroxy-2-naphthoate <=> Demethylmenaquinol + Diphosphate + CO2 (R10757, EC 2.5.1.74). Catalysed by 1,4-dihydroxy-2-naphthoate polyprenyltransferase: menA (MOXK02_01830).
Demethylmenaquinol => Menaquinol. Demethylmenaquinol + S-Adenosyl-L-methionine <=> Menaquinol + S-Adenosyl-L-homocysteine (R09736, EC 2.1.1.163). Catalysed by demethylmenaquinone methyltransferase / 2-methoxy-6-polyprenyl-1,4-benzoquinol methylase: ubiE.
Coproporphyrin III => Fe-coproporphyrin III. Fe-coproporphyrin III + 2 H+ <=> Coproporphyrin III + Fe2+ (R11329, EC 4.99.1.9). Catalysed by protoporphyrin/coproporphyrin ferrochelatase: hemH.
6-(Hydroxymethyl)-7,8-dihydropterin => Dihydropteroate. 6-(Hydroxymethyl)-7,8-dihydropterin + 4-Aminobenzoate <=> Dihydropteroate + H2O (R03066, EC 2.5.1.15). Catalysed by dihydropteroate synthase: folP (MOXK02_03310).
6-Hydroxymethyl-7,8-dihydropterin diphosphate => Dihydropteroate. 6-Hydroxymethyl-7,8-dihydropterin diphosphate + 4-Aminobenzoate <=> Diphosphate + Dihydropteroate (R03067, EC 2.5.1.15). Catalysed by dihydropteroate synthase: folP.
Dihydropteroate => Dihydrofolate. ATP + Dihydropteroate + L-Glutamate <=> ADP + Orthophosphate + Dihydrofolate (R02237, EC 6.3.2.12, 6.3.2.17). Catalysed by dihydrofolate synthase / folylpolyglutamate synthase: folC (MOXK02_05140).
D-Glucose 1-phosphate => UDP-glucose. UTP + D-Glucose 1-phosphate <=> Diphosphate + UDP-glucose (R00289, EC 2.7.7.9). Catalysed by UTP--glucose-1-phosphate uridylyltransferase: galU (MOXK02_19850).
Pantetheine 4'-phosphate => Dephospho-CoA. ATP + Pantetheine 4'-phosphate <=> Diphosphate + Dephospho-CoA (R03035, EC 2.7.7.3). Catalysed by pantetheine-phosphate adenylyltransferase: coaD (MOXK02_06050).
L-Glutamine => Carbamoyl phosphate. 2 ATP + L-Glutamine + HCO3- + H2O <=> 2 ADP + Orthophosphate + L-Glutamate + Carbamoyl phosphate (R00575, EC 6.3.5.5). Catalysed by carbamoyl-phosphate synthase large subunit: carB (MOXK02_03520); carbamoyl-phosphate synthase small subunit: carA (MOXK02_03540).
Orotate + 5-Phospho-alpha-D-ribose 1-diphosphate => Orotidine 5'-phosphate. Orotidine 5'-phosphate + Diphosphate <=> Orotate + 5-Phospho-alpha-D-ribose 1-diphosphate (R01870, EC 2.4.2.10). Catalysed by orotate phosphoribosyltransferase: pyrE (MOXK02_03140).
Orotidine 5'-phosphate => UMP. Orotidine 5'-phosphate <=> UMP + CO2 (R00965, EC 4.1.1.23). Catalysed by orotidine-5'-phosphate decarboxylase: pyrF (MOXK02_06960).
Dephospho-CoA => CoA. ATP + Dephospho-CoA <=> ADP + CoA (R00130, EC 2.7.1.24). Catalysed by dephospho-CoA kinase: coaE (MOXK02_19990).
GTP => (8S)-3',8-Cyclo-7,8-dihydroguanosine 5'-triphosphate. GTP + S-Adenosyl-L-methionine + Reduced acceptor <=> (8S)-3',8-Cyclo-7,8-dihydroguanosine 5'-triphosphate + 5'-Deoxyadenosine + L-Methionine + Acceptor (R09394, EC 4.1.99.22). Catalysed by GTP 3',8-cyclase: moaA (MOXK02_01330).
(8S)-3',8-Cyclo-7,8-dihydroguanosine 5'-triphosphate => Precursor Z. (8S)-3',8-Cyclo-7,8-dihydroguanosine 5'-triphosphate + H2O <=> Precursor Z + Diphosphate (R11372, EC 4.6.1.17). Catalysed by cyclic pyranopterin monophosphate synthase: moaC (MOXK02_01340).
Molybdopterin => Adenylated molybdopterin. ATP + Molybdopterin <=> Diphosphate + Adenylated molybdopterin (R09726, EC 2.7.7.75). Catalysed by molybdopterin adenylyltransferase: moaB (MOXK02_04550).
8-Amino-7-(carboxyamino)nonanoate => Dethiobiotin. 8-Amino-7-(carboxyamino)nonanoate + ATP <=> Dethiobiotin + ADP + Orthophosphate (R12934, EC 6.3.3.3). Catalysed by dethiobiotin synthetase: bioD.
5,10-Methylenetetrahydrofolate <=> 5,10-Methenyltetrahydrofolate. 5,10-Methylenetetrahydrofolate + NADP+ <=> 5,10-Methenyltetrahydrofolate + NADPH (R01220, EC 1.5.1.5). Catalysed by methylenetetrahydrofolate dehydrogenase (NADP+) / methenyltetrahydrofolate cyclohydrolase: folD (MOXK02_13530).
5,10-Methenyltetrahydrofolate <=> 10-Formyltetrahydrofolate. 5,10-Methenyltetrahydrofolate + H2O <=> 10-Formyltetrahydrofolate + H+ (R01655, EC 3.5.4.9). Catalysed by methylenetetrahydrofolate dehydrogenase (NADP+) / methenyltetrahydrofolate cyclohydrolase: folD.
4-Amino-4-deoxychorismate => 4-Aminobenzoate. 4-Amino-4-deoxychorismate <=> 4-Aminobenzoate + Pyruvate (R05553, EC 4.1.3.38). Catalysed by 4-amino-4-deoxychorismate lyase: pabC (MOXK02_03370).
Phylloquinone => Phylloquinol. Phylloquinone + NADH + H+ <=> Phylloquinol + NAD+ (R03816, EC 1.6.5.2). Catalysed by NAD(P)H dehydrogenase (quinone): wrbA (MOXK02_09140).
GTP => 7,8-Dihydroneopterin 3'-triphosphate. GTP + H2O <=> 7,8-Dihydroneopterin 3'-triphosphate + Formate (R00424, EC 3.5.4.16). Catalysed by GTP cyclohydrolase IA: folE (MOXK02_11240).
4-Methyl-5-(2-phosphooxyethyl)thiazole + 4-Amino-5-hydroxymethyl-2-methylpyrimidine diphosphate => Thiamin monophosphate. 4-Amino-5-hydroxymethyl-2-methylpyrimidine diphosphate + 4-Methyl-5-(2-phosphooxyethyl)thiazole <=> Diphosphate + Thiamin monophosphate (R03223, EC 2.5.1.3). Catalysed by thiamine-phosphate pyrophosphorylase: thiE.
Menaquinone => Menaquinol. Menaquinone + H+ + NADH <=> Menaquinol + NAD+ (R02964, EC 1.6.5.2). Catalysed by NAD(P)H dehydrogenase (quinone): wrbA.
Tetrahydrofolate <=> THF-L-glutamate. ATP + Tetrahydrofolate + L-Glutamate <=> ADP + Orthophosphate + THF-L-glutamate (R00942, EC 6.3.2.17). Catalysed by dihydrofolate synthase / folylpolyglutamate synthase: folC.
Enzyme N6-(dihydrolipoyl)lysine <=> Enzyme N6-(lipoyl)lysine. Enzyme N6-(dihydrolipoyl)lysine + NAD+ <=> Enzyme N6-(lipoyl)lysine + NADH + H+ (R07618, EC 1.8.1.4). Catalysed by dihydrolipoyl dehydrogenase: lpdA (MOXK02_19880).
L-Methionine => S-Adenosyl-L-methionine. Orthophosphate + Diphosphate + S-Adenosyl-L-methionine <=> ATP + L-Methionine + H2O (R00177, EC 2.5.1.6). Catalysed by S-adenosylmethionine synthetase: metK (MOXK02_12720).
Nicotinate => Nicotinate D-ribonucleotide. Nicotinate D-ribonucleotide + Diphosphate + ADP + Orthophosphate <=> Nicotinate + 5-Phospho-alpha-D-ribose 1-diphosphate + ATP + H2O + H+ (R01724, EC 6.3.4.21). Catalysed by nicotinate phosphoribosyltransferase: pncB (MOXK02_07610).
THF-polyglutamate <=> THF-polyglutamate. ATP + THF-polyglutamate(n) + L-Glutamate <=> ADP + Orthophosphate + THF-polyglutamate(n+1) (R04241, EC 6.3.2.17). Catalysed by dihydrofolate synthase / folylpolyglutamate synthase: folC.

Other genes on the map:
folK (MOXK02_21670): 2-amino-4-hydroxy-6-hydroxymethyldihydropteridine diphosphokinase [K00950; EC 2.7.6.3]

Modules complete in this genome:
Adenine ribonucleotide biosynthesis, IMP => ADP,ATP (M00049)
Pyrimidine ribonucleotide biosynthesis, UMP => UDP/UTP,CDP/CTP (M00052)
Glutathione biosynthesis, glutamate => glutathione (M00118)
Pantothenate biosynthesis, valine/L-aspartate => pantothenate (M00119)
Coenzyme A biosynthesis, pantothenate => CoA (M00120)
Heme biosynthesis, plants and bacteria, glutamate => heme (M00121)
Biotin biosynthesis, pimeloyl-ACP/CoA => biotin (M00123)
Lipoic acid biosynthesis, plants and bacteria, octanoyl-ACP => dihydrolipoyl-E2/H (M00881)
